KBase model GCF_001586195.1: Pyrimidine metabolism
Organism: Solibacillus silvestris
63 reactions and 45 genes.
The model file names no subsystems; reactions are grouped by the subsystem or pathway that their identifiers have in BiGG, VMH, KEGG or MetaCyc, so a group may be only a fragment of its pathway.

- ATP + CMP + H+ <-> ADP + CDP in the cytosol. ATP:CMP phosphotransferase (EC 2.7.4.14, 2.7.4.25), encoded by SOLI23_RS04935.
- CDP + trdrd -> H2O + dCDP + trdox in the cytosol. 2'-Deoxycytidine diphosphate:oxidized-thioredoxin 2'-oxidoreductase (EC 1.17.4.1), encoded by SOLI23_RS06350 and SOLI23_RS06340 and SOLI23_RS06335.
- ATP + dCDP <-> ADP + dCTP in the cytosol. ATP:dCDP phosphotransferase (EC 2.7.4.6), encoded by SOLI23_RS05000.
- dCTP + Cytidine <-> CMP + H+ + dCDP in the cytosol. dCTP:cytidine 5'-phosphotransferase (EC 2.7.1.48), encoded by SOLI23_RS11195.
- ATP + H+ + dCMP <-> ADP + dCDP in the cytosol. ATP:dCMP phosphotransferase (EC 2.7.4.14, 2.7.4.25), encoded by SOLI23_RS04935.
- Uridine + dCTP <-> H+ + UMP + dCDP in the cytosol. dCTP:uridine 5'-phosphotransferase (EC 2.7.1.48), encoded by SOLI23_RS11195.
- dATP + Uridine <-> H+ + UMP + dADP in the cytosol. dATP:uridine 5'-phosphotransferase (EC 2.7.1.48), encoded by SOLI23_RS11195.
- Uridine + TTP <-> H+ + UMP + dTDP in the cytosol. dTTP:uridine 5'-phosphotransferase (EC 2.7.1.48), encoded by SOLI23_RS11195.
- H2O + UMP -> Phosphate + Uridine in the cytosol. Uridine 5'-monophosphate phosphohydrolase (EC 3.1.3.5), encoded by SOLI23_RS07565 and SOLI23_RS01925.
- UTP + Uridine <-> UDP + H+ + UMP in the cytosol. UTP:uridine 5'-phosphotransferase (EC 2.7.1.48), encoded by SOLI23_RS11195.
- dGTP + Uridine <-> H+ + UMP + dGDP in the cytosol. dGTP:uridine 5'-phosphotransferase (EC 2.7.1.48), encoded by SOLI23_RS11195.
- GTP + Uridine <-> GDP + H+ + UMP in the cytosol. GTP:uridine 5'-phosphotransferase (EC 2.7.1.48), encoded by SOLI23_RS11195 or SOLI23_RS07850.
- ATP + Uridine <-> ADP + H+ + UMP in the cytosol. ATP:uridine 5'-phosphotransferase (EC 2.7.1.48), encoded by SOLI23_RS11195 or SOLI23_RS07850.
- Uridine + dUTP <-> H+ + UMP + dUDP in the cytosol. dUTP:uridine 5'-phosphotransferase (EC 2.7.1.48), encoded by SOLI23_RS11195.
- ITP + Uridine <-> H+ + IDP + UMP in the cytosol. ITP:uridine 5'-phosphotransferase (EC 2.7.1.48), encoded by SOLI23_RS11195 or SOLI23_RS07850.
- ITP + Cytidine <-> CMP + H+ + IDP in the cytosol. ITP:cytidine 5'-phosphotransferase (EC 2.7.1.48), encoded by SOLI23_RS04935.
- dUTP + Cytidine <-> CMP + H+ + dUDP in the cytosol. dUTP:cytidine 5'-phosphotransferase (EC 2.7.1.48), encoded by SOLI23_RS11195.
- ATP + dUDP <-> ADP + dUTP in the cytosol. ATP:dUDP phosphotransferase (EC 2.7.4.6), encoded by SOLI23_RS05000.
- H2O + dUTP -> PPi + 2 H+ + dUMP in the cytosol. dUTP nucleotidohydrolase (EC 3.6.1.19, 3.6.1.23), encoded by SOLI23_RS06360.
- ATP + Deoxyuridine <-> ADP + H+ + dUMP in the cytosol. ATP:deoxyuridine 5'-phosphotransferase (EC 2.7.1.21), encoded by SOLI23_RS01475.
- H2O + dUMP -> Phosphate + Deoxyuridine in the cytosol. 2'-Deoxyuridine 5'-monophosphate phosphohydrolase (EC 3.1.3.5), encoded by SOLI23_RS07565 and SOLI23_RS01925.
- Phosphate + Deoxyuridine <-> Uracil + deoxyribose-1-phosphate in the cytosol. deoxyuridine:orthophosphate 2-deoxy-D-ribosyltransferase (EC 2.4.2.1, 2.4.2.23, 2.4.2.3), encoded by SOLI23_RS08250 or SOLI23_RS04635.
- Uracil + ribose-5-phosphate -> H2O + Pseudouridine 5'-phosphate in the cytosol. uracil hydro-lyase (adding D-ribose 5-phosphate;pseudouridine-5'-phosphate-forming) (EC 3.2.-.-, 4.2.1.70), encoded by (SOLI23_RS17545 and SOLI23_RS03820) or (SOLI23_RS12660 and SOLI23_RS03185 and SOLI23_RS04695).
- Uracil + PRPP -> PPi + H+ + UMP in the cytosol. UMP:diphosphate phospho-alpha-D-ribosyltransferase (EC 2.4.2.9), encoded by SOLI23_RS03190 and SOLI23_RS01535.
- Phosphate + Uridine <-> Uracil + Ribose 1-phosphate in the cytosol. Uridine:phosphate alpha-D-ribosyltransferase (EC 2.4.2.2, 2.4.2.3), encoded by SOLI23_RS04635.
- NADP + Hydrouracil <-> NADPH + H+ + Uracil in the cytosol. 5,6-Dihydrouracil:NADP+ oxidoreductase (EC 1.3.1.2), encoded by SOLI23_RS14900.
- Phosphate + Cytidine <-> Cytosine + Ribose 1-phosphate in the cytosol. Cytidine:orthophosphate alpha-D-ribosyltransferase (EC 2.4.2.2), encoded by SOLI23_RS04635.
- H2O + H+ + Cytosine -> NH3 + Uracil in the cytosol. Cytosine aminohydrolase (EC 3.5.4.1), encoded by SOLI23_RS14170 and SOLI23_RS14165.
- 5-10-Methylenetetrahydrofolate + dUMP -> dTMP + Dihydrofolate in the cytosol. 5,10-Methylenetetrahydrofolate:dUMP C-methyltransferase (EC 2.1.1.45), encoded by SOLI23_RS08300.
- H2O + dTMP -> Phosphate + Thymidine in the cytosol. Thymidylate 5'-phosphohydrolase (EC 3.1.3.35, 3.1.3.5), encoded by SOLI23_RS07565 and SOLI23_RS01925.
- ATP + Thymidine <-> ADP + H+ + dTMP in the cytosol. ATP:thymidine 5'-phosphotransferase (EC 2.7.1.21), encoded by SOLI23_RS01475.
- ATP + H+ + dTMP <-> ADP + dTDP in the cytosol. ATP:dTMP phosphotransferase (EC 2.7.4.12, 2.7.4.13, 2.7.4.9), encoded by SOLI23_RS18605.
- TTP + Cytidine <-> CMP + H+ + dTDP in the cytosol. dTTP:cytidine 5'-phosphotransferase (EC 2.7.1.48), encoded by SOLI23_RS11195.
- ATP + dTDP <-> ADP + TTP in the cytosol. ATP:dTDP phosphotransferase (EC 2.7.4.6), encoded by SOLI23_RS05000.
- dGTP + Cytidine <-> CMP + H+ + dGDP in the cytosol. dGTP:cytidine 5'-phosphotransferase (EC 2.7.1.48), encoded by SOLI23_RS11195.
- H2O + H+ + Cytidine <-> NH3 + Uridine in the cytosol. Cytidine aminohydrolase (EC 3.5.4.5), encoded by SOLI23_RS04265.
- dATP + Cytidine <-> CMP + H+ + dADP in the cytosol. dATP:cytidine 5'-phosphotransferase (EC 2.7.1.48), encoded by SOLI23_RS11195.
- NADPH + H+ + trdox <-> NADP + trdrd in the cytosol. NADPH:oxidized-thioredoxin oxidoreductase (EC 1.6.4.5, 1.8.1.9), encoded by SOLI23_RS16010 and SOLI23_RS13480 and SOLI23_RS14995 and SOLI23_RS06500 and SOLI23_RS04905.
- UDP + trdrd -> H2O + dUDP + trdox in the cytosol. 2'-Deoxyuridine 5'-diphosphate:oxidized-thioredoxin 2'-oxidoreductase (EC 1.17.4.1), encoded by SOLI23_RS06350 and SOLI23_RS06340 and SOLI23_RS06335.
- ATP + CDP <-> ADP + CTP in the cytosol. ATP:CDP phosphotransferase (EC 2.7.4.6), encoded by SOLI23_RS05000.
- ATP + NH3 + UTP <-> ADP + Phosphate + CTP + 2 H+ in the cytosol. UTP:ammonia ligase(ADP-forming) (EC 6.3.4.2), encoded by SOLI23_RS01430.
- H2O + dCMP -> Phosphate + Deoxycytidine in the cytosol. 2'-Deoxycytidine 5'-monophosphate phosphohydrolase (EC 3.1.3.-, 3.1.3.5), encoded by SOLI23_RS07565 and SOLI23_RS01925.
- H2O + H+ + Deoxycytidine -> NH3 + Deoxyuridine in the cytosol. Deoxycytidine aminohydrolase (EC 3.5.4.14, 3.5.4.5), encoded by SOLI23_RS04265.
- H2O + H+ + dCMP -> NH3 + dUMP in the cytosol. dCMP aminohydrolase (EC 3.5.4.12), encoded by SOLI23_RS11115.
- PRPP + Orotate -> PPi + H+ + Orotidylic acid in the cytosol. Orotidine-5'-phosphate:diphosphate phospho-alpha-D-ribosyl-transferase (EC 2.4.2.10), encoded by SOLI23_RS03235.
- H+ + Orotidylic acid -> CO2 + UMP in the cytosol. orotidine-5'-phosphate carboxy-lyase (UMP-forming) (EC 4.1.1.23), encoded by SOLI23_RS03230 and SOLI23_RS09060.
- H2O + S-Dihydroorotate <-> H+ + N-Carbamoyl-L-aspartate in the cytosol. (S)-Dihydroorotate amidohydrolase (EC 3.5.2.3), encoded by SOLI23_RS03205.
- H2O + 2',3'-Cyclic CMP -> H+ + 3'-CMP in the cytosol. 2',3'-Cyclic CMP 3'-nucleotidohydrolase (EC 3.1.4.16), encoded by SOLI23_RS04505 and SOLI23_RS11690.
- H2O + CMP -> Phosphate + Cytidine in the cytosol. Cytidine-5'-monophosphate phosphohydrolase (EC 3.1.3.5, 3.1.3.91), encoded by SOLI23_RS07565 and SOLI23_RS01925.
- GTP + Cytidine <-> GDP + CMP + H+ in the cytosol. GTP:cytidine 5'-phosphotransferase (EC 2.7.1.-, 2.7.1.48), encoded by SOLI23_RS11195 or SOLI23_RS07850.
- ATP + Cytidine <-> ADP + CMP + H+ in the cytosol. ATP:cytidine 5'-phosphotransferase (EC 2.7.1.-, 2.7.1.213, 2.7.1.48), encoded by SOLI23_RS11195 or SOLI23_RS07850.
- UTP + Cytidine <-> UDP + CMP + H+ in the cytosol. UTP:cytidine 5'-phosphotransferase (EC 2.7.1.48), encoded by SOLI23_RS11195 or SOLI23_RS07850.
- H2O + 2',3'-Cyclic UMP -> H+ + 3'-UMP in the cytosol. 2',3'-Cyclic UMP 3'-nucleotidohydrolase (EC 3.1.4.16), encoded by SOLI23_RS04505 and SOLI23_RS11690.
- H2O + H+ + 5-Methylcytosine -> NH3 + Thymine in the cytosol. 5-Methylcytosine aminohydrolase (EC 3.5.4.1), encoded by SOLI23_RS14170 and SOLI23_RS14165.
- NADP + Dihydrothymine <-> NADPH + H+ + Thymine in the cytosol. 5,6-Dihydrothymine:NADP+ oxidoreductase (EC 1.3.1.2), encoded by SOLI23_RS14900.
- H2O + 2 ATP + L-Glutamine + H2CO3 -> 2 ADP + Phosphate + L-Glutamate + 2 H+ + Carbamoylphosphate in the cytosol. hydrogen-carbonate:L-glutamine amido-ligase (ADP-forming, carbamate-phosphorylating) (EC 6.3.5.5), encoded by SOLI23_RS03210 and SOLI23_RS03215 and SOLI23_RS04045.
- L-Aspartate + Carbamoylphosphate -> Phosphate + H+ + N-Carbamoyl-L-aspartate in the cytosol. Carbamoyl-phosphate:L-aspartate carbamoyltransferase (EC 2.1.3.2), encoded by SOLI23_RS03200.
- H2O + Hydrouracil -> H+ + 3-Ureidopropanoate in the cytosol. 5,6-Dihydrouracil amidohydrolase (EC 3.5.2.2), encoded by SOLI23_RS14910.
- H2O + 2 H+ + 3-Ureidopropanoate -> CO2 + NH3 + beta-Alanine in the cytosol. N-Carbamoyl-beta-alanine amidohydrolase (EC 3.5.1.6), encoded by SOLI23_RS14930.
- H2O + Dihydrothymine -> H+ + 3-Ureidoisobutyrate in the cytosol. 5,6-Dihydrothymine amidohydrolase (EC 3.5.2.2), encoded by SOLI23_RS14910.
- H2O + 2 H+ + 3-Ureidoisobutyrate -> CO2 + NH3 + 3-Aminoisobutanoate in the cytosol. 3-Ureidoisobutyrate amidohydrolase (EC 3.5.1.6), encoded by SOLI23_RS14930.
- ATP + UDP <-> ADP + UTP in the cytosol. ATP:UDP phosphotransferase (EC 2.7.4.6), encoded by SOLI23_RS05000.
- H2O + ATP + L-Glutamine + UTP -> ADP + Phosphate + L-Glutamate + CTP + 2 H+ in the cytosol. UTP:L-glutamine amido-ligase (ADP-forming) (EC 6.3.4.2), encoded by SOLI23_RS01430.